2572075.3 (emmamglass/PATHGENN): Peptidoglycan biosynthesis
Organism: Campylobacter jejuni
6 reactions and 8 genes.
The model file names no subsystems; reactions are grouped by the subsystem or pathway that their identifiers have in BiGG, VMH, KEGG or MetaCyc, so a group may be only a fragment of its pathway.
Identifiers like hmo:HM1_1592 are KEGG genes, often of other species, which seem to stand in for this genome's matching genes.

1. Udp-N-Acetylmuramoyl-L-Alanyl-D-Glutamyl-L-Lysine:Alanyl-D-Alanine Ligase (Adp-Forming), EC 6.3.2.10
   UDP-N-acetylmuramoyl-L-alanyl-D-glutamyl-L-lysine + ATP + Ala-Ala <-> UDP-N-acetylmuramoyl-L-alanyl-D-glutamyl-L-lysyl-D-alanyl-D-alanine + ADP + Phosphate + H+  (cytosol)
   Genes: hmo:HM1_1592 or cje:Cj0795c or kim:G3T16_04170

2. Undecaprenyl-diphosphate phosphohydrolase, EC 3.6.1.27
   Bactoprenyl diphosphate + H2O -> Phosphate + 2 H+ + Undecaprenylphosphate  (cytosol)
   Genes: psed:DM292_00360 or cje:Cj0205

3. Udpmurac(Oyl-L-Ala-D-Gamma-Glu-L-Lys-D-Ala-D-Ala):Undecaprenyl-Phosphate Phospho-N-Acetylmuramoyl-Pentapeptide-Transferase, EC 2.7.8.13
   Undecaprenylphosphate + UDPMurAc(oyl-L-Ala-D-gamma-Glu-L-Lys-D-Ala-D-Ala) <-> MurAc(oyl-L-Ala-D-gamma-Glu-L-Lys-D-Ala-D-Ala)-diphospho- undecaprenol + UMP  (cytosol)
   Genes: cje:Cj0433c

4. Udp-N-Acetylmuramoyl-L-Alanyl-Gamma-D-Glutamyl-Meso-2,6-Diaminopimeloyl-D-Alanyl-D-Alanine:Undecaprenyl-Phosphate Phospho-N-Acetylmuramoyl-Pentapeptide-Transferase, EC 2.7.8.13
   UDP-N-acetylmuramoyl-L-alanyl-D-glutamyl-6-carboxy-L-lysyl-D-alanyl- D-alanine + Undecaprenylphosphate <-> Undecaprenyl-diphospho-N-acetylmuramoyl-L-alanyl-D-glutamyl-meso-2-6-diaminopimeloyl-D-alanyl-D-alanine + UMP  (cytosol)
   Genes: cje:Cj0433c

5. Udp-N-Acetyl-D-Glucosamine:Undecaprenyl-Diphospho-N-Acetylmuramoyl-L-Alanyl-Gamma-D-Glutamyl-Meso-2,6-Diaminopimeloyl-D-Alanyl-D-Alanine 4-Beta-N-Acetylglucosaminlytransferase, EC 2.4.1.227
   Undecaprenyl-diphospho-N-acetylmuramoyl-L-alanyl-D-glutamyl-meso-2-6-diaminopimeloyl-D-alanyl-D-alanine + UDP-N-acetylglucosamine <-> Undecaprenyl-diphospho-N-acetylmuramoyl--N-acetylglucosamine-L-ala-D-glu-meso-2-6-diaminopimeloyl-D-ala-D-ala + UDP  (cytosol)
   Genes: lxy:O159_16300 or cje:Cj1039

6. Udp-N-Acetyl-D-Glucosamine:N-Acetyl-Alpha-D-Muramyl(Oyl-L-Ala-Gamma-D-Glu-L-Lys-D-Ala-D-Ala)-Diphosphoundecaprenol 4-Beta-N-Acetylglucosaminlytransferase, EC 2.4.1.227
   UDP-N-acetylglucosamine + MurAc(oyl-L-Ala-D-gamma-Glu-L-Lys-D-Ala-D-Ala)-diphospho- undecaprenol <-> Undecaprenyl-diphospho-N-acetylmuramoyl-(N-acetylglucosamine)-L-alanyl-gamma-D-glutamyl-L-lysyl-D-alanyl-D-alanine + UDP  (cytosol)
   Genes: lxy:O159_16300 or cje:Cj1039